One subsystem of KBase model GCF_000212695.1, a genome-scale metabolic model of Cellulomonas fimi ATCC 484: 12 reactions and 11 genes.
The model file names no subsystems; reactions are grouped by the subsystem or pathway that their identifiers have in BiGG, VMH, KEGG or MetaCyc, so a group may be only a fragment of its pathway.

1. ATP:D-ribulose 5-phosphotransferase, EC 2.7.1.16, 2.7.1.47
   ATP + D-Ribulose <=> ADP + H+ + D-Ribulose5-phosphate  (cytosol)
   Genes: CELF_RS04385

2. D-xylose aldose-ketose-isomerase, EC 5.3.1.5
   Xylose <=> D-Lyxulose  (cytosol)
   Genes: CELF_RS02890

3. ATP:D-xylulose 5-phosphotransferase, EC 2.7.1.17
   ATP + D-Lyxulose <=> ADP + H+ + D-Xylulose5-phosphate  (cytosol)
   Genes: CELF_RS02885

4. L-ribulose-5-phosphate 4-epimerase, EC 5.1.3.4
   L-ribulose-5-phosphate <=> D-Xylulose5-phosphate  (cytosol)
   Genes: CELF_RS04390

5. UTP:alpha-D-glucose-1-phosphate uridylyltransferase, EC 2.7.7.9
   UTP + Glucose-1-phosphate <=> PPi + UDP-glucose  (cytosol)
   Genes: CELF_RS15595

6. D-Galacturonate aldose-ketose-isomerase, EC 5.3.1.12
   D-Galacturonate <=> D-Tagaturonate  (cytosol)
   Genes: CELF_RS16620

7. ATP:L-xylulose 1-phosphotransferase, EC 2.7.1.5
   ATP + L-Lyxulose <=> ADP + H+ + L-Xylulose 1-phosphate  (cytosol)
   Genes: CELF_RS15190 and CELF_RS16690

8. D-Mannonate:NAD+ 5-oxidoreductase, EC 1.1.1.57
   NAD + D-Mannonate <=> NADH + H+ + D-Fructuronate  (cytosol)
   Genes: CELF_RS16630

9. D-glucuronate aldose-ketose-isomerase, EC 5.3.1.12
   Glucuronate <=> D-Fructuronate  (cytosol)
   Genes: CELF_RS16620

10. L-Arabitol:NADP+ 1-oxidoreductase, EC 1.1.1.21
   NADP + L-Lyxitol <=> NADPH + H+ + L-Arabinose  (cytosol)
   Genes: CELF_RS00580

11. L-Arabinose aldose-ketose-isomerase, EC 5.3.1.4
   L-Arabinose <=> L-Ribulose  (cytosol)
   Genes: CELF_RS04395

12. ATP:L-ribulose 5-phosphotransferase, EC 2.7.1.16
   ATP + L-Ribulose <=> ADP + H+ + L-ribulose-5-phosphate  (cytosol)
   Genes: CELF_RS04385

Genes: CELF_RS02885, CELF_RS04390, CELF_RS04385, CELF_RS04395, CELF_RS02890, CELF_RS15595, CELF_RS16620, CELF_RS15190, CELF_RS16690, CELF_RS16630, CELF_RS00580

Subsystem: Pentose and glucuronate interconversions